Purine metabolism in Carnobacterium inhibens subsp. gilichinskyi
Subsystem of KBase model GCF_000493735.1, a genome-scale metabolic model of Carnobacterium inhibens subsp. gilichinskyi. It holds 50 reactions and 39 genes.
The model file names no subsystems; reactions are grouped by the subsystem or pathway that their identifiers have in BiGG, VMH, KEGG or MetaCyc, so a group may be only a fragment of its pathway.

1. ATP:AMP phosphotransferase (rxn00097_c0), EC 2.7.4.3
   ATP + AMP + H+ ⇌ 2 ADP  (cytosol)
   Genes: Q783_RS10685

2. 1-(5-Phospho-D-ribosyl)-5-amino-4-imidazolecarboxylate carboxy-lyase (rxn02938_c0), EC 4.1.1.21
   H+ + 5'-Phosphoribosyl-4-carboxy-5-aminoimidazole → CO2 + AIR  (cytosol)
   Genes: (Q783_RS07275 and Q783_RS10495 and Q783_RS10500) or (Q783_RS07275 and Q783_RS10495) or Q783_RS10500

3. 2-(Formamido)-N1-(5-phosphoribosyl)acetamidine cyclo-ligase (ADP-forming) (rxn02937_c0), EC 6.3.3.1
   ATP + 5'-Phosphoribosylformylglycinamidine ⇌ ADP + Phosphate + H+ + AIR  (cytosol)
   Genes: Q783_RS10465

4. 2'-Deoxyguanosine 5'-triphosphate:oxydized-thioredoxin 2'-oxidoreductase (rxn05234_c0), EC 1.17.4.2
   GTP + trdrd → H2O + dGTP + trdox  (cytosol)
   Genes: Q783_RS00780

5. dGTP triphosphohydrolase (rxn01352_c0), EC 3.1.5.1
   H2O + dGTP ⇌ Deoxyguanosine + Triphosphate  (cytosol)
   Genes: Q783_RS01010

6. ATP:deoxyguanosine 5'-phosphotransferase (rxn01444_c0), EC 2.7.1.113
   ATP + Deoxyguanosine ⇌ ADP + H+ + dGMP  (cytosol)
   Genes: Q783_RS09845 and Q783_RS06445

7. ATP:(d)GMP phosphotransferase (rxn01509_c0), EC 2.7.4.12, 2.7.4.8
   ATP + H+ + dGMP ⇌ ADP + dGDP  (cytosol)
   Genes: Q783_RS04295

8. ATP:dGDP phosphotransferase (rxn01353_c0), EC 2.7.4.6
   ATP + dGDP ⇌ ADP + dGTP  (cytosol)
   Genes: Q783_RS08140

9. Deoxyguanosine:orthophosphate ribosyltransferase (rxn01446_c0), EC 2.4.2.1, 2.4.2.4
   Phosphate + Deoxyguanosine ⇌ Guanine + deoxyribose-1-phosphate  (cytosol)
   Genes: Q783_RS04745 and Q783_RS04520

10. guanosine:phosphate alpha-D-ribosyltransferase (rxn01548_c0), EC 2.4.2.1, 2.4.2.15
   Phosphate + Guanosine ⇌ Guanine + Ribose 1-phosphate  (cytosol)
   Genes: Q783_RS04745 and Q783_RS04520

11. GMP:diphosphate 5-phospho-alpha-D-ribosyltransferase (rxn00915_c0), EC 2.4.2.22, 2.4.2.7, 2.4.2.8
   PRPP + Guanine → PPi + H+ + GMP  (cytosol)
   Genes: Q783_RS00595

12. inosine-5'-phosphate:NADP+ oxidoreductase (aminating) (rxn00837_c0), EC 1.6.6.8, 1.7.1.7
   NADPH + 2 H+ + GMP → NADP + NH3 + IMP  (cytosol)
   Genes: Q783_RS00315

13. IMP:L-aspartate ligase (GDP-forming) (rxn00838_c0), EC 6.3.4.4
   GTP + L-Aspartate + IMP → Phosphate + GDP + 2 H+ + Adenylosuccinate  (cytosol)
   Genes: Q783_RS00070

14. N6-(1,2-dicarboxyethyl)AMP AMP-lyase (fumarate-forming) (rxn00800_c0), EC 4.3.2.2
   Adenylosuccinate ⇌ AMP + Fumarate  (cytosol)
   Genes: Q783_RS07270

15. 1-(5'-Phosphoribosyl)-5-amino-4-(N-succinocarboxamide)-imidazole AMP-lyase (rxn03136_c0), EC 4.3.2.2
   SAICAR ⇌ H+ + Fumarate + AICAR  (cytosol)
   Genes: Q783_RS07270

16. 10-Formyltetrahydrofolate:5'-phosphoribosyl-5-amino-4-imidazolecarboxamide formyltransferase (rxn03137_c0), EC 2.1.2.3
   10-Formyltetrahydrofolate + AICAR ⇌ Tetrahydrofolate + FAICAR  (cytosol)
   Genes: Q783_RS10455

17. 10-Formyltetrahydrofolate:5'-phosphoribosylglycinamide formyltransferase (rxn03004_c0), EC 2.1.2.2
   10-Formyltetrahydrofolate + GAR ⇌ H+ + Tetrahydrofolate + N-Formyl-GAR  (cytosol)
   Genes: Q783_RS10460

18. 5'-Phosphoribosylformylglycinamide:L-glutamine amido-ligase (ADP-forming) (rxn03084_c0), EC 6.3.5.3
   H2O + ATP + L-Glutamine + N-Formyl-GAR → ADP + Phosphate + L-Glutamate + H+ + 5'-Phosphoribosylformylglycinamidine  (cytosol)
   Genes: Q783_RS10480 and Q783_RS10485 and Q783_RS10475

19. IMP 1,2-hydrolase (decyclizing) (rxn00832_c0), EC 2.1.2.3, 3.5.4.10
   H2O + IMP ⇌ FAICAR  (cytosol)
   Genes: Q783_RS10455

20. IMP:NAD+ oxidoreductase (rxn00834_c0), EC 1.1.1.205
   H2O + NAD + IMP ⇌ NADH + H+ + XMP  (cytosol)
   Genes: Q783_RS11035

21. Xanthosine-5'-phosphate:L-glutamine amido-ligase (AMP-forming) (rxn00917_c0), EC 6.3.5.2
   H2O + ATP + L-Glutamine + XMP → PPi + AMP + L-Glutamate + 3 H+ + GMP  (cytosol)
   Genes: Q783_RS08200

22. ATP:GMP phosphotransferase (rxn00239_c0), EC 2.7.4.8
   ATP + H+ + GMP ⇌ ADP + GDP  (cytosol)
   Genes: Q783_RS04295

23. inosine:phosphate alpha-D-ribosyltransferase (rxn01358_c0), EC 2.4.2.1, 2.4.2.15
   Phosphate + Inosine ⇌ HYXN + Ribose 1-phosphate  (cytosol)
   Genes: Q783_RS04745 and Q783_RS04520

24. IMP:diphosphate phospho-D-ribosyltransferase (rxn00836_c0), EC 2.4.2.8
   PRPP + HYXN → PPi + H+ + IMP  (cytosol)
   Genes: Q783_RS00595

25. Deoxyinosine:orthophosphate ribosyltransferase (rxn01985_c0), EC 2.4.2.1, 2.4.2.4
   Phosphate + Deoxyinosine ⇌ HYXN + deoxyribose-1-phosphate  (cytosol)
   Genes: Q783_RS04745 and Q783_RS04520

26. Deoxyadenosine:orthophosphate ribosyltransferase (rxn01859_c0), EC 2.4.2.1
   Phosphate + Deoxyadenosine ⇌ Adenine + deoxyribose-1-phosphate  (cytosol)
   Genes: Q783_RS04745 and Q783_RS04520

27. Adenine aminohydrolase (rxn00926_c0), EC 3.5.4.2
   H2O + H+ + Adenine → NH3 + HYXN  (cytosol)
   Genes: Q783_RS11115

28. AMP:diphosphate phospho-D-ribosyltransferase (rxn00139_c0), EC 2.4.2.7, 2.4.2.8
   PRPP + Adenine → PPi + AMP + H+  (cytosol)
   Genes: Q783_RS05605

29. Adenosine:phosphate alpha-D-ribosyltransferase (rxn01138_c0), EC 2.4.2.1
   Phosphate + Adenosine ⇌ Adenine + Ribose 1-phosphate  (cytosol)
   Genes: Q783_RS04745 and Q783_RS04520

30. Xanthosine:orthophosphate ribosyltransferase (rxn01649_c0), EC 2.4.2.-, 2.4.2.1
   Phosphate + Xanthosine ⇌ XAN + Ribose 1-phosphate  (cytosol)
   Genes: Q783_RS04745 and Q783_RS04520

31. XMP:pyrophosphate phosphoribosyltransferase (rxn01544_c0), EC 2.4.2.22, 2.4.2.8
   PRPP + XAN → PPi + H+ + XMP  (cytosol)
   Genes: Q783_RS00595 or Q783_RS07285

32. rxn04457 (rxn04457_c0)
   5-Hydroxy-2-oxo-4-ureido-2,5-dihydro-1H-imidazole-5-carboxylate → CO2 + (R)-Allantoin  (cytosol)

33. 5-phosphoribosylamine:diphosphate phospho-alpha-D-ribosyltransferase (glutamate-amidating) (rxn00790_c0), EC 2.4.2.14
   H2O + L-Glutamine + PRPP → PPi + L-Glutamate + H+ + 5-Phosphoribosylamine  (cytosol)
   Genes: Q783_RS10470

34. 5-Phospho-D-ribosylamine:glycine ligase (ADP-forming) (rxn02895_c0), EC 6.3.4.13
   ATP + Glycine + 5-Phosphoribosylamine → ADP + Phosphate + H+ + GAR  (cytosol)
   Genes: Q783_RS10450

35. ATP:GDP phosphotransferase (rxn00237_c0), EC 2.7.4.6
   ATP + GDP ⇌ ADP + GTP  (cytosol)
   Genes: Q783_RS08140

36. 1-(5-Phosphoribosyl)-5-amino-4-carboxyimidazole:L-aspartate ligase (ADP-forming) (rxn03147_c0), EC 6.3.2.6
   ATP + L-Aspartate + 5'-Phosphoribosyl-4-carboxy-5-aminoimidazole → ADP + Phosphate + H+ + SAICAR  (cytosol)
   Genes: Q783_RS10490

37. ATP:IDP phosphotransferase (rxn00515_c0), EC 2.7.4.6
   ATP + IDP ⇌ ADP + ITP  (cytosol)
   Genes: Q783_RS08140

38. ADPribose ribophosphohydrolase (rxn00775_c0), EC 3.6.1.-, 3.6.1.13, 3.6.1.21
   H2O + ADPribose → AMP + 2 H+ + ribose-5-phosphate  (cytosol)
   Genes: Q783_RS03640

39. ATP:deoxyadenosine 5'-phosphotransferase (rxn01508_c0), EC 2.7.1.76
   ATP + Deoxyadenosine ⇌ ADP + H+ + dAMP  (cytosol)
   Genes: Q783_RS09845 and Q783_RS06445

40. ATP:dAMP phosphotransferase (rxn01127_c0), EC 2.7.4.11, 2.7.4.3
   ATP + H+ + dAMP ⇌ ADP + dADP  (cytosol)
   Genes: Q783_RS10685

41. ATP:dADP phosphotransferase (rxn00839_c0), EC 2.7.4.6
   ATP + dADP ⇌ ADP + dATP  (cytosol)
   Genes: Q783_RS08140

42. 2'-Deoxyadenosine 5'-diphosphate:oxidized-thioredoxin 2'-oxidoreductase (rxn05231_c0), EC 1.17.4.1
   ADP + trdrd → H2O + dADP + trdox  (cytosol)
   Genes: Q783_RS05825 and Q783_RS05830 and Q783_RS05835

43. ATP:GTP 3'-diphosphotransferase (rxn00303_c0), EC 2.7.6.5
   ATP + GTP ⇌ AMP + 2 H+ + Guanosine 5'-triphosphate,3'-diphosphate  (cytosol)
   Genes: Q783_RS05095 or Q783_RS03325

44. 2',3'-Cyclic AMP 3'-nucleotidohydrolase (rxn02521_c0), EC 3.1.4.16
   H2O + 2',3'-Cyclic AMP → H+ + 3'-AMP  (cytosol)
   Genes: Q783_RS09285

45. 2',3'-Cyclic GMP 3'-nucleotidohydrolase (rxn03483_c0), EC 3.1.4.16
   H2O + 2',3'-Cyclic GMP → H+ + Gp  (cytosol)
   Genes: Q783_RS09285

46. 2'-Deoxyguanosine 5'-diphosphate:oxidized-thioredoxin 2'-oxidoreductase (rxn05233_c0), EC 1.17.4.1
   GDP + trdrd → H2O + dGDP + trdox  (cytosol)
   Genes: Q783_RS05825 and Q783_RS05830 and Q783_RS05835

47. ATP:carbamate phosphotransferase (rxn00114_c0), EC 2.7.2.2
   ATP + CO2 + NH3 ⇌ ADP + 2 H+ + Carbamoylphosphate  (cytosol)
   Genes: Q783_RS08760

48. Deoxyadenosine aminohydrolase (rxn01858_c0), EC 3.5.4.4
   H2O + H+ + Deoxyadenosine → NH3 + Deoxyinosine  (cytosol)
   Genes: Q783_RS00840

49. Adenosine aminohydrolase (rxn01137_c0), EC 3.5.4.4
   H2O + H+ + Adenosine → NH3 + Inosine  (cytosol)
   Genes: Q783_RS00840

50. 2'-Deoxyadenosine 5'-triphosphate:oxydized-thioredoxin 2'-oxidoreductase (rxn05232_c0), EC 1.17.4.2
   ATP + trdrd → H2O + dATP + trdox  (cytosol)
   Genes: Q783_RS00780